Pentose phosphate pathway - Enterococcus faecium ATCC 8459 = NRRL B-2354
KEGG pathway efm00030
Organism: Enterococcus faecium ATCC 8459 = NRRL B-2354 (Prokaryotes > Bacteria > Bacilli > Enterococcus)
Genes are placed on KEGG's reference pathway by orthology. The organism may not use every step.
Class: Metabolism > Carbohydrate metabolism

## Pentose phosphate pathway, oxidative phase, glucose-6P => ribulose-5P (module M00006, complete in this genome)
Step 1: beta-D-Glucose 6-phosphate => D-Glucono-1,5-lactone 6-phosphate. beta-D-Glucose 6-phosphate + NADP+ <=> D-Glucono-1,5-lactone 6-phosphate + NADPH + H+ (R02736, EC 1.1.1.363, 1.1.1.49). Catalysed by glucose-6-phosphate 1-dehydrogenase: M7W_2095. Alternatively: beta-D-Glucose 6-phosphate + NAD+ <=> D-Glucono-1,5-lactone 6-phosphate + NADH + H+ (R10907, EC 1.1.1.363). Catalysed by glucose-6-phosphate 1-dehydrogenase: M7W_2095.
Step 2: D-Glucono-1,5-lactone 6-phosphate => 6-Phospho-D-gluconate. D-Glucono-1,5-lactone 6-phosphate + H2O <=> 6-Phospho-D-gluconate (R02035, EC 3.1.1.31). Catalysed by 6-phosphogluconolactonase: M7W_2346.
Step 3: 6-Phospho-D-gluconate => D-Ribulose 5-phosphate. 6-Phospho-D-gluconate + NADP+ <=> D-Ribulose 5-phosphate + CO2 + NADPH + H+ (R01528, EC 1.1.1.44). Catalysed by 6-phosphogluconate dehydrogenase: M7W_1481, M7W_2000. Alternatively: 6-Phospho-D-gluconate + NAD+ <=> D-Ribulose 5-phosphate + CO2 + NADH + H+ (R10221, EC 1.1.1.343). Catalysed by 6-phosphogluconate dehydrogenase: M7W_1481, M7W_2000.

## Pentose phosphate pathway (Pentose phosphate cycle) (module M00004, partly present)
Step 1: beta-D-Glucose 6-phosphate => D-Glucono-1,5-lactone 6-phosphate. Reaction R02736 (M7W_2095), as in step 1 of module M00006. Alternatively: Reaction R10907 (M7W_2095), as in step 1 of module M00006.
Step 2: D-Glucono-1,5-lactone 6-phosphate => 6-Phospho-D-gluconate. Reaction R02035 (M7W_2346), as in step 2 of module M00006.
Step 3: 6-Phospho-D-gluconate => D-Ribulose 5-phosphate. Reaction R01528 (M7W_1481, M7W_2000), as in step 3 of module M00006. Alternatively: Reaction R10221 (M7W_1481, M7W_2000), as in step 3 of module M00006.
Step 4: D-Ribulose 5-phosphate <=> D-Xylulose 5-phosphate (R01529, EC 5.1.3.1). Catalysed by ribulose-phosphate 3-epimerase: M7W_1508, M7W_2573.
Step 5: From the product of step 3: D-Ribulose 5-phosphate <=> D-Ribose 5-phosphate. D-Ribose 5-phosphate <=> D-Ribulose 5-phosphate (R01056, EC 5.3.1.6). Catalysed by ribose 5-phosphate isomerase A: M7W_273.
Step 6: D-Ribose 5-phosphate + D-Xylulose 5-phosphate <=> Sedoheptulose 7-phosphate + D-Glyceraldehyde 3-phosphate. Sedoheptulose 7-phosphate + D-Glyceraldehyde 3-phosphate <=> D-Ribose 5-phosphate + D-Xylulose 5-phosphate (R01641, EC 2.2.1.1). Catalysed by transketolase: M7W_1819.
Step 7: Sedoheptulose 7-phosphate + D-Glyceraldehyde 3-phosphate <=> D-Erythrose 4-phosphate + D-Fructose 6-phosphate. Reaction R08575. No gene is listed for this step.
Step 8: D-Erythrose 4-phosphate + D-Xylulose 5-phosphate <=> D-Fructose 6-phosphate + D-Glyceraldehyde 3-phosphate. D-Fructose 6-phosphate + D-Glyceraldehyde 3-phosphate <=> D-Erythrose 4-phosphate + D-Xylulose 5-phosphate (R01067, EC 2.2.1.1). Catalysed by transketolase: M7W_1819.
Step 9: D-Fructose 6-phosphate <=> alpha-D-Glucose 6-phosphate. alpha-D-Glucose 6-phosphate <=> D-Fructose 6-phosphate (R13199, EC 5.3.1.9). Catalysed by glucose-6-phosphate isomerase: M7W_1145.
Step 10: alpha-D-Glucose 6-phosphate <=> beta-D-Glucose 6-phosphate (R02739, EC 5.3.1.9). Catalysed by glucose-6-phosphate isomerase: M7W_1145.

## Formaldehyde assimilation, ribulose monophosphate pathway (module M00345, partly present)
Step 1: D-Ribulose 5-phosphate + Formaldehyde <=> D-arabino-Hex-3-ulose 6-phosphate. Reaction R05338. No gene is listed for this step.
Step 2: D-arabino-Hex-3-ulose 6-phosphate <=> D-Fructose 6-phosphate (R05339, EC 5.3.1.27). Catalysed by 6-phospho-3-hexuloisomerase: M7W_1509.
Step 3: D-Fructose 6-phosphate => D-Fructose 1,6-bisphosphate. ATP + D-Fructose 6-phosphate <=> ADP + D-Fructose 1,6-bisphosphate (R00756, EC 2.7.1.11). Catalysed by 6-phosphofructokinase 1: M7W_1476.
Step 4: D-Fructose 1,6-bisphosphate <=> D-Glyceraldehyde 3-phosphate. D-Fructose 1,6-bisphosphate <=> Glycerone phosphate + D-Glyceraldehyde 3-phosphate (R01068, EC 4.1.2.13). Catalysed by fructose-bisphosphate aldolase, class II: M7W_2171, M7W_2177, M7W_536.

## Further reactions
- 2-Dehydro-3-deoxy-6-phospho-D-gluconate <=> D-Glyceraldehyde 3-phosphate + Pyruvate (R05605, EC 4.1.2.14). Catalysed by 2-dehydro-3-deoxyphosphogluconate aldolase / (4S)-4-hydroxy-2-oxoglutarate aldolase: M7W_440.
- D-Ribose 5-phosphate <=> 5-Phospho-alpha-D-ribose 1-diphosphate. ATP + D-Ribose 5-phosphate <=> AMP + 5-Phospho-alpha-D-ribose 1-diphosphate (R01049, EC 2.7.6.1). Catalysed by ribose-phosphate pyrophosphokinase: M7W_2591, M7W_713.
- 2-Dehydro-3-deoxy-D-gluconate => 2-Dehydro-3-deoxy-6-phospho-D-gluconate. ATP + 2-Dehydro-3-deoxy-D-gluconate <=> ADP + 2-Dehydro-3-deoxy-6-phospho-D-gluconate (R01541, EC 2.7.1.45). Catalysed by 2-dehydro-3-deoxygluconokinase: M7W_441.
- D-Xylulose 5-phosphate => D-Glyceraldehyde 3-phosphate. D-Xylulose 5-phosphate + Orthophosphate <=> Acetyl phosphate + D-Glyceraldehyde 3-phosphate + H2O (R01621, EC 4.1.2.9). Catalysed by xylulose-5-phosphate/fructose-6-phosphate phosphoketolase: M7W_1204.
- D-Fructose 1,6-bisphosphate => D-Fructose 6-phosphate. D-Fructose 1,6-bisphosphate + H2O <=> D-Fructose 6-phosphate + Orthophosphate (R00762, EC 3.1.3.11). Catalysed by fructose-1,6-bisphosphatase III: M7W_906.
- alpha-D-Glucose 6-phosphate <=> beta-D-Fructose 6-phosphate (R02740, EC 5.3.1.9). Catalysed by glucose-6-phosphate isomerase: M7W_1145.
- D-Gluconic acid => 6-Phospho-D-gluconate. ATP + D-Gluconic acid <=> ADP + 6-Phospho-D-gluconate (R01737, EC 2.7.1.12). Catalysed by gluconokinase: M7W_2666.
- D-Ribose <=> D-Ribose 5-phosphate. ATP + D-Ribose <=> ADP + D-Ribose 5-phosphate (R01051, EC 2.7.1.15). Catalysed by ribokinase: M7W_615.
- alpha-D-Ribose 1-phosphate <=> D-Ribose 5-phosphate (R01057, EC 5.4.2.2, 5.4.2.7). Catalysed by phosphoglucomutase: M7W_1009; phosphopentomutase: M7W_268.
- beta-D-Glucose <=> D-Glucono-1,5-lactone. beta-D-Glucose + NAD+ <=> D-Glucono-1,5-lactone + NADH + H+ (R01520, EC 1.1.1.47). Catalysed by glucose 1-dehydrogenase: M7W_1207.
- beta-D-Glucose <=> D-Glucono-1,5-lactone. beta-D-Glucose + NADP+ <=> D-Glucono-1,5-lactone + NADPH + H+ (R01521, EC 1.1.1.47). Catalysed by glucose 1-dehydrogenase: M7W_1207.
- 2-Deoxy-D-ribose 1-phosphate <=> 2-Deoxy-D-ribose 5-phosphate (R02749, EC 5.4.2.7). Catalysed by phosphopentomutase: M7W_268.
- 2-Deoxy-D-ribose 5-phosphate <=> D-Glyceraldehyde 3-phosphate. 2-Deoxy-D-ribose 5-phosphate <=> D-Glyceraldehyde 3-phosphate + Acetaldehyde (R01066, EC 4.1.2.4). Catalysed by deoxyribose-phosphate aldolase: M7W_262.
- Deoxyribose <=> 2-Deoxy-D-ribose 5-phosphate. 2-Deoxy-D-ribose 5-phosphate + ADP <=> Deoxyribose + ATP (R02750, EC 2.7.1.15). Catalysed by ribokinase: M7W_615.
- 2-Amino-2-deoxy-D-gluconate => D-Glucosaminate-6-phosphate. 2-Amino-2-deoxy-D-gluconate + Protein N(pi)-phospho-L-histidine <=> D-Glucosaminate-6-phosphate + Protein histidine (R10407, EC 2.7.1.203). Catalysed by D-glucosaminate PTS system EIIC component: M7W_1997; D-glucosaminate PTS system EIID component: M7W_1996.

## Modules complete in this genome
- Glucuronate degradation, glucuronate => pyruvate + glyceraldehyde-3P (M00061)
- PRPP biosynthesis, ribose-5P => PRPP (M00005)
- Pentose phosphate pathway, oxidative phase, glucose-6P => ribulose-5P (M00006)
- Galacturonate degradation, bacteria, galacturonate => pyruvate + glyceraldehyde-3P (M00631)
